One subsystem of Path2Models BMID000000140252, a genome-scale metabolic model of Syntrophobacter fumaroxidans (strain DSM 10017 / MPOB): 30 reactions and 40 genes.
The model assigns no subsystems; reactions are grouped by the KEGG pathway of their KEGG reaction, so a group may be only a fragment of its pathway. Arrows are two-way because the pipeline did not curate directions.

reaction | equation | compartment | EC | gene rule | PMID
ATP:L-aspartate 4-phosphotransferase | ATP + L-aspartate(1-) <-> 4-phosphonato-L-aspartic acid(2-) + ADP | intracellular | 2.7.2.4 | Sfum_2173 or MetaCyc_GH6P_283_MONOMER or MetaCyc_GH6P_2211_MONOMER | -
L-Aspartate-4-semialdehyde:NADP+ oxidoreductase (phosphorylating) | H(+) + 4-phosphonato-L-aspartic acid(2-) + NADPH <-> L-aspartate 4-semialdehyde + NADP(+) + phosphate | intracellular | 1.2.1.11 | Sfum_2990 or Sfum_3032 or MetaCyc_GH6P_3085_MONOMER or MetaCyc_GH6P_3043_MONOMER | -
L-Homoserine:NAD+ oxidoreductase | H(+) + NADH(2-) + L-aspartate 4-semialdehyde <-> L-homoserine zwitterion + NAD(+) | intracellular | 1.1.1.3 | Sfum_1218 | -
L-homoserine:NADP+ oxidoreductase | H(+) + L-aspartate 4-semialdehyde + NADPH <-> L-homoserine zwitterion + NADP(+) | intracellular | 1.1.1.3 | Sfum_1218 or MetaCyc_GH6P_1245_MONOMER | -
5-Methylthio-5-deoxy-D-ribose-1-phosphate ketol-isomerase | S-methyl-5-thio-alpha-D-ribose 1-phosphate(2-) <-> S-methyl-5-thio-D-ribulose 1-phosphate(2-) | intracellular | 5.3.1.23 | Sfum_1706 or MetaCyc_GH6P_1741_MONOMER | -
S-Adenosyl-L-homocysteine hydrolase | S-adenosyl-L-homocysteine + H2O <-> homocysteine zwitterion + adenosine | intracellular | 3.3.1.1 | Sfum_0366 or MetaCyc_GH6P_373_MONOMER | -
O4-succinyl-L-homoserine:hydrogen sulfide S-(3-amino-3-carboxypropyl)transferase | O-succinyl-L-homoserinate(1-) + hydrogen sulfide <-> homocysteine zwitterion + succinate(2-) | intracellular | 2.5.1.-, 2.5.1.48, 4.2.99.9 | Sfum_2670 | -
O-acetyl-L-homoserine acetate-lyase (L-homocysteine forming) | H(+) + thioredoxin + trioxidosulfanidosulfate(1-) + O-acetyl-L-homoserine zwitterion <-> homocysteine zwitterion + thioredoxin disulfide + acetate + HSO(3)(-) | intracellular | 2.5.1.49 | Sfum_2670 | -
O3-acetyl-L-serine:hydrogen-sulfide 2-amino-2-carboxyethyltransferase | acetate + L-cysteine zwitterion <-> O-acetyl-L-serine zwitterion + hydrogen sulfide | intracellular | 2.5.1.47, 2.5.1.49, 2.5.1.65, 4.2.99.8 | Sfum_2681 or MetaCyc_GH6P_486_MONOMER or MetaCyc_GH6P_2729_MONOMER | -
acetyl-CoA:L-serine O-acetyltransferase | CoA + O-acetyl-L-serine zwitterion <-> acetyl-CoA(4-) + L-serine | intracellular | 2.3.1.30 | Sfum_2682 or MetaCyc_GH6P_2730_MONOMER | -
L-serine hydro-lyase (adding homocysteine; L-cystathionine-forming) | H2O + L-cystathionine dizwitterion <-> homocysteine zwitterion + L-serine | intracellular | 4.2.1.22 | MetaCyc_GH6P_486_MONOMER or MetaCyc_GH6P_2729_MONOMER | -
O-acetyl-L-homoserine:hydrogen sulfide S-(3-amino-3-carboxypropyl)transferase | O-acetyl-L-homoserine zwitterion + hydrogen sulfide <-> homocysteine zwitterion + acetate | intracellular | 2.5.1.49, 4.2.99.10, 4.2.99.8 | Sfum_2670 | -
O-Acetyl-L-homoserine succinate-lyase (adding cysteine) | H(+) + acetate + L-cystathionine dizwitterion <-> L-cysteine zwitterion + O-acetyl-L-homoserine zwitterion | intracellular | 2.5.1.48, 2.5.1.49, 4.2.99.9 | Sfum_2670 | -
L-cysteine:2-oxoglutarate aminotransferase | 2-oxoglutarate + L-cysteine zwitterion <-> 3-mercaptopyruvate + glutamate(1-) | intracellular | 2.6.1.1 | Sfum_1171 or Sfum_1665 | -
L-Cysteine:2-oxoglutarate aminotransferase | 2-oxoglutarate + L-cysteine zwitterion <-> 3-mercaptopyruvate + L-glutamate | intracellular | 2.6.1.1, 2.6.1.3 | Sfum_1171 or Sfum_1665 | -
L-cysteate:2-oxoglutarate aminotransferase | 2-oxoglutarate + L-cysteate(1-) <-> 3-sulfonatopyruvate(2-) + L-glutamate | intracellular | 2.6.1.1 | Sfum_1171 or Sfum_1665 or MetaCyc_GH6P_1198_MONOMER or MetaCyc_GH6P_4112_MONOMER | -
3-sulfino-L-alanine:2-oxoglutarate aminotransferase | 2-oxoglutarate + 3-sulfino-L-alanine <-> 3-sulfinyl-pyruvate + L-glutamate | intracellular | 2.6.1.-, 2.6.1.1 | Sfum_1171 or Sfum_1665 | -
O-Succinyl-L-homoserine succinate-lyase (adding cysteine) | H(+) + succinate(2-) + L-cystathionine dizwitterion <-> L-cysteine zwitterion + O-succinyl-L-homoserinate(1-) | intracellular | 2.5.1.48, 4.2.99.9 | Sfum_2670 or MetaCyc_GH6P_2718_MONOMER | -
L-cystathionine cysteine-lyase (deaminating; 2-oxobutanoate-forming) | H2O + L-cystathionine dizwitterion <-> NH4(+) + 2-oxobutanoate + L-cysteine zwitterion | intracellular | 4.4.1.1 | MetaCyc_GH6P_2729_MONOMER | -
O-Succinyl-L-homoserine succinate-lyase (deaminating; 2-oxobutanoate-forming) | H(+) + H2O + O-succinyl-L-homoserinate(1-) <-> 2 H(+) + NH4(+) + 2-oxobutanoate + succinate(2-) | intracellular | 2.5.1.48, 4.2.99.9 | Sfum_2670 or MetaCyc_GH6P_2718_MONOMER | -
D-cysteine sulfide-lyase (deaminating; pyruvate-forming) | H2O + D-cysteine zwitterion <-> H(+) + NH4(+) + pyruvate + hydrogen sulfide | intracellular | 4.4.1.15 | Sfum_1836 or MetaCyc_GH6P_1872_MONOMER | -
L-cystathionine L-homocysteine-lyase (deaminating; pyruvate-forming) | H2O + L-cystathionine dizwitterion <-> homocysteine zwitterion + NH4(+) + pyruvate | intracellular | 4.4.1.8 | MetaCyc_GH6P_2718_MONOMER | -
5-Methyltetrahydropteroyltri-L-glutamate:L-homocysteine S-methyltransferase | homocysteine zwitterion + 5-methyltetrahydropteroyltri-L-glutamate(4-) <-> tetrahydropteroyltri-L-glutamate(4-) + L-methionine zwitterion | intracellular | 2.1.1.14 | - | -
ATP:L-methionine S-adenosyltransferase | H2O + ATP + L-methionine zwitterion <-> diphosphate(3-) + S-adenosyl-L-methionine + phosphate | intracellular | 2.5.1.6 | Sfum_0367 or MetaCyc_GH6P_374_MONOMER | -
S-adenosyl-L-methionine carboxy-lyase [(5-deoxy-5-adenosyl)(3-aminopropyl)methylsulfonium-forming] | H(+) + S-adenosyl-L-methionine <-> CO(2) + S-adenosylmethioninaminium | intracellular | 4.1.1.50 | Sfum_0720 or MetaCyc_GH6P_737_MONOMER | -
S-adenosylmethioninamine:putrescine 3-aminopropyltransferase | H(+) + spermidine(3+) + 5'-S-methyl-5'-thioadenosine <-> putrescine + S-adenosylmethioninaminium | intracellular | 2.5.1.16 | Sfum_1994 or MetaCyc_GH6P_2932_MONOMER or MetaCyc_GH6P_2031_MONOMER | -
S-adenosylmethioninamine:spermidine 3-aminopropyltransferase | H(+) + 5'-S-methyl-5'-thioadenosine + spermine(4+) <-> spermidine(3+) + S-adenosylmethioninaminium | intracellular | 2.5.1.16, 2.5.1.22 | Sfum_1994 or MetaCyc_GH6P_1361_MONOMER | -
S-Adenosyl-L-methionine:DNA (cytosine-5-)-methyltransferase | H(+) + a DNA 5-methylcytosine + S-adenosyl-L-homocysteine <-> DNA-Cytosines + S-adenosyl-L-methionine | intracellular | 2.1.1.37 | Sfum_1322 or Sfum_2797 or Sfum_3845 or MetaCyc_GH6P_3904_MONOMER or MetaCyc_GH6P_1351_MONOMER or MetaCyc_GH6P_2848_MONOMER | -
5-Methyltetrahydrofolate:L-homocysteine S-methyltransferase | L-methionine zwitterion + (6S)-5,6,7,8-tetrahydrofolate <-> homocysteine zwitterion + 5-methyltetrahydrofolate(2-) | intracellular | 2.1.1.13, 2.1.1.14 | - | -
O3-Acetyl-L-serine acetate-lyase (adding hydrogen sulfide) | H(+) + S-sulfo-L-cysteine + acetate <-> trioxidosulfanidosulfate(1-) + O-acetyl-L-serine zwitterion | intracellular | 2.5.1.47, 2.5.1.48 | MetaCyc_GH6P_486_MONOMER or MetaCyc_GH6P_2729_MONOMER | -

Subsystem: Cysteine and methionine metabolism